Valine, leucine, and isoleucine metabolism in Escherichia coli EC4203
Subsystem of AGORA2 Escherichia coli EC4203, a genome-scale metabolic model of Escherichia coli EC4203, version 2.01. It holds 32 reactions and 35 genes.

1. acyl-CoA dehydrogenase (Isobutiryl-CoA), EC 1.3.8.1
   2 isobutyryl-CoA(4-) + O2 → 2 2-Methylprop-2-enoyl-CoA + 2 H2O  (cytosol)
   Genes: ECEC4203_RS24360

2. (2S)-alpha-Leucine 2,3-aminomutase
   L-leucine ⇌ (3R)-beta-Leucine  (cytosol)
   Genes: ECEC4203_RS11405

3. dihydroxy-acid dehydratase (2,3-dihydroxy-3-methylbutanoate), EC 4.2.1.9
   (R)-2,3-Dihydroxy-3-methylbutanoate → 3-methyl-2-oxobutanoate + H2O  (cytosol)
   Genes: 1005523.3.4542.peg

4. 3-methyl-2-oxobutanoate synthase, EC 2.3.3.13, 4.1.3.12
   3-Carboxy-3-hydroxy-4-methylpentanoate + CoA + H+ ⇌ 3-methyl-2-oxobutanoate + Acetyl-CoA + H2O  (cytosol)
   Genes: 1005523.3.54.peg

5. Valine Transaminase, EC 2.6.1.42, 2.6.1.6
   2-Oxoglutarate + L-valine ⇌ 3-methyl-2-oxobutanoate + L-glutamate  (cytosol)
   Genes: 1005523.3.4541_18.peg

6. Valine-pyruvate aminotransferase, reversible, EC 2.6.1.66
   Pyruvate + L-valine ⇌ 3-methyl-2-oxobutanoate + L-alanine  (cytosol)
   Genes: 1005523.3.4309.peg

7. Isoleucine Transaminase, EC 2.6.1.42
   2-Oxoglutarate + L-isoleucine ⇌ 3-methyl-2-oxopentanoate + L-glutamate  (cytosol)
   Genes: 1005523.3.4541_18.peg

8. 2-oxoisovalerate dehydrogenase (acylating; 3-methyl-2-oxopentanoate), EC 1.2.1.25
   3-methyl-2-oxopentanoate + CoA + NAD+ → 2-methylbutanoyl-CoA(4-) + CO2 + NADH  (cytosol)

9. (S)-2-methylbutanoyl-CoA:oxygen 2,3-oxidoreductase, EC 1.3.8.1
   2 2-methylbutanoyl-CoA(4-) + O2 → 2 2-methylcrotonoyl-CoA(4-) + 2 H2O  (cytosol)
   Genes: ECEC4203_RS24360

10. Leucine Transaminase, EC 2.6.1.42, 2.6.1.6, 2.6.1.67
   2-Oxoglutarate + L-leucine ⇌ 4-methyl-2-oxopentanoate + L-glutamate  (cytosol)
   Genes: 1005523.3.4541_18.peg

11. 2-oxoisovalerate dehydrogenase (acylating; 4-methyl-2-oxopentaoate), EC 1.2.1.25
   4-methyl-2-oxopentanoate + CoA + NAD+ ⇌ CO2 + Isovaleryl-CoA + NADH  (cytosol)

12. 3 hydroxyisobutyrate dehydrogenase, EC 1.1.1.31
   3-hydroxy-2-methylpropanoate + NAD+ → 2-methyl-3-oxopropanoate + H+ + NADH  (cytosol)
   Genes: ECEC4203_RS11055 or ECEC4203_RS03285

13. (2R,3S)-3-methylmalate:NAD+ oxidoreductase
   D-erythro-3-Methylmalate + NAD+ → 2-Oxobutanoate + CO2 + NADH  (cytosol)
   Genes: 1005523.3.53.peg

14. (S)-2-Aceto-2-hydroxybutanoate pyruvate-lyase (carboxylating), EC 2.2.1.6
   2-Oxobutanoate + Hydroxy ethyl Thiamin diphosphate ⇌ (S)-2-Aceto-2-hydroxybutanoate + Thiamine diphosphate  (cytosol)
   Genes: 1005523.3.4452_7.peg or 1005523.3.4453_6.peg or 1005523.3.4539_6.peg or 1005523.3.4540_7.peg or 1005523.3.57_6.peg or 1005523.3.58_7.peg

15. (S)-2-Aceto-2-hydroxybutanoate isomerase, EC 1.1.1.86, 5.4.99.3
   (S)-2-Aceto-2-hydroxybutanoate ⇌ (R)-3-Hydroxy-3-methyl-2-oxopentanoate  (cytosol)
   Genes: (ECEC4203_RS03645 or WP_001301798.1) or (WP_001301798.1 or ECEC4203_RS03645)

16. (R)-2,3-Dihydroxy-3-methylpentanoate:NADP+ oxidoreductase, EC 1.1.1.86
   (R)-2,3-Dihydroxy-3-methylpentanoate + NADP+ ⇌ (R)-3-Hydroxy-3-methyl-2-oxopentanoate + H+ + NADPH  (cytosol)
   Genes: (ECEC4203_RS03645 or WP_001301798.1) or (WP_001301798.1 or ECEC4203_RS03645)

17. ketol-acid reductoisomerase (2-Acetolactate), EC 1.1.1.86
   (S)-2-Aceto-2-hydroxybutanoate + H+ + NADPH ⇌ (R)-2,3-Dihydroxy-3-methylpentanoate + NADP+  (cytosol)
   Genes: 1005523.3.4545.peg

18. Dihydroxy-acid dehydratase (2,3-dihydroxy-3-methylpentanoate), EC 4.2.1.9
   (R)-2,3-Dihydroxy-3-methylpentanoate → 3-methyl-2-oxopentanoate + H2O  (cytosol)
   Genes: 1005523.3.4542.peg

19. pyruvatethiamin diphosphate acetaldehydetransferase, EC 2.2.1.6
   H+ + Pyruvate + Thiamine diphosphate → CO2 + Hydroxy ethyl Thiamin diphosphate  (cytosol)
   Genes: ((ECEC4203_RS04110 or ECEC4203_RS25190 or ECEC4203_RS03675) and (ECEC4203_RS03670 or ECEC4203_RS25185 or ECEC4203_RS04115 or WP_001301948.1)) or (ECEC4203_RS25025 or WP_000003820.1) or (WP_000751612.1 or WP_000168421.1)

20. 2-Acetolactate pyruvate-lyase (carboxylating), EC 2.2.1.6
   (S)-2-Acetolactate + Thiamine diphosphate ⇌ Hydroxy ethyl Thiamin diphosphate + Pyruvate  (cytosol)
   Genes: 1005523.3.4452_7.peg or 1005523.3.4453_6.peg or 1005523.3.4539_6.peg or 1005523.3.4540_7.peg or 1005523.3.57_6.peg or 1005523.3.58_7.peg

21. acetolactate synthase, EC 2.2.1.6
   H+ + 2 Pyruvate → (S)-2-Acetolactate + CO2  (cytosol)
   Genes: WP_000751612.1 or WP_000168421.1

22. (S)-2-Acetolactate isomerase, EC 5.4.99.3, 1.1.1.86
   (S)-2-Acetolactate ⇌ 2-Oxo-3-hydroxyisovalerate  (cytosol)
   Genes: 1005523.3.4545.peg

23. ketol-acid reductoisomerase (2,3-dihydroxy-3-methylbutanoate), EC 1.1.1.86
   (R)-2,3-Dihydroxy-3-methylbutanoate + NADP+ ⇌ 2-Oxo-3-hydroxyisovalerate + H+ + NADPH  (cytosol)
   Genes: 1005523.3.4545.peg

24. ketol-acid reductoisomerase (2,3-dihydroxy-3-methylbutanoate), EC 1.1.1.86
   (R)-2,3-Dihydroxy-3-methylbutanoate + NADP+ ⇌ (S)-2-Acetolactate + H+ + NADPH  (cytosol)
   Genes: 1005523.3.4545.peg

25. Lipoamide synthase, EC 1.2.4.1
   S-Acetyldihydrolipoamide + Thiamine diphosphate → Hydroxy ethyl Thiamin diphosphate + lipoamide  (cytosol)
   Genes: WP_000003820.1 or ECEC4203_RS25025

26. 3-isopropylmalate dehydrogenase (EC 1.1.1.85)
   3-Carboxy-2-hydroxy-4-methylpentanoate + NAD+ ⇌ 3-Carboxy-4-methyl-2-oxopentanoate + H+ + NADH  (cytosol)
   Genes: 1005523.3.53.peg

27. 2-Oxo-4-methyl-3-carboxypentanoate decarboxylation, EC 1.1.1.85
   3-Carboxy-4-methyl-2-oxopentanoate + H+ → 4-methyl-2-oxopentanoate + CO2  (cytosol)

28. 3-isopropylmalate dehydratase, EC 4.2.1.33
   3-Carboxy-2-hydroxy-4-methylpentanoate ⇌ 2-Isopropylmaleate + H2O  (cytosol)
   Genes: 1005523.3.51_16.peg or 1005523.3.52_15.peg

29. 2-isopropylmalate hydratase, EC 4.2.1.33
   2-Isopropylmaleate + H2O ⇌ 3-Carboxy-3-hydroxy-4-methylpentanoate  (cytosol)
   Genes: 1005523.3.51_16.peg or 1005523.3.52_15.peg

30. 2-Methylacetyl-CoA thiolase, EC 2.3.1.16
   2-methylacetoacetyl-CoA(4-) + CoA → Acetyl-CoA + Propanoyl-CoA  (cytosol)
   Genes: ECEC4203_RS03290 or ECEC4203_RS11050

31. Methylmalonyl Coenzyme A Decarboxylase, EC 4.1.1.9
   H+ + (S)-methylmalonyl-CoA(5-) → CO2 + Propanoyl-CoA  (cytosol)
   Genes: ECEC4203_RS08025 or WP_000122080.1

32. (2R,3S)-2-methylmalyl-CoA hydro-lyase (2-methylfumaryl-CoA-forming)
   L-erythro-3-Methylmalyl-CoA ⇌ H2O + H+ + Mesaconyl-CoA  (cytosol)
   Genes: ECEC4203_RS03285 or ECEC4203_RS11055